One subsystem of 645512.3 (emmamglass/ProbioticsAndWomensHealth), a genome-scale metabolic model of Jonquetella anthropi E3_33 E1: 14 reactions and 18 genes.
The model file names no subsystems; reactions are grouped by the subsystem or pathway that their identifiers have in BiGG, VMH, KEGG or MetaCyc, so a group may be only a fragment of its pathway.
Identifiers like aco:Amico_1837 are KEGG genes, often of other species, which seem to stand in for this genome's matching genes.

1. Alanine--Glyoxylate Aminotransferase, EC 2.6.1.44
   L-Alanine + Glyoxalate <=> Pyruvate + Glycine  (cytosol)
   Genes: aco:Amico_1837

2. L-Alanine:NAD+ oxidoreductase (deaminating), EC 1.4.1.1
   H2O + NAD + L-Alanine <=> NADH + NH3 + Pyruvate + H+  (cytosol)
   Genes: kcr:Kcr_0796

3. ALT, EC 2.6.1.2
   2-Oxoglutarate + L-Alanine <=> Pyruvate + L-Glutamate  (cytosol)
   Genes: lhk:LHK_02491

4. GOGAT, EC 1.4.1.13
   NADP + 2 L-Glutamate <=> L-Glutamine + NADPH + 2-Oxoglutarate + H+  (cytosol)
   Genes: aco:Amico_1369 or dtn:DTL3_1652

5. Glutamate Dehydrogenase 2, EC 1.4.1.3, 1.4.1.4
   H2O + NADP + L-Glutamate <=> NADPH + NH3 + 2-Oxoglutarate + H+  (cytosol)
   Genes: aco:Amico_1369 or dtn:DTL3_1652

6. 2-oxoglutarate-glutamate aminotransferase, EC 2.6.1.1
   2-Oxoglutarate + L-Aspartate <=> Oxaloacetate + L-Glutamate  (cytosol)
   Genes: aco:Amico_0368 or aco:Amico_1183 or sti:Sthe_0843

7. L-Glutamate:NAD+ oxidoreductase (deaminating), EC 1.4.1.2, 1.4.1.3, 1.4.1.4
   H2O + NAD + L-Glutamate <=> NADH + NH3 + 2-Oxoglutarate + H+  (cytosol)
   Genes: amo:Anamo_2049

8. 2-Oxoglutaramate amidohydrolase, EC 3.5.1.-, 3.5.1.111, 3.5.1.3
   2-Oxoglutaramate + H2O <=> NH3 + 2-Oxoglutarate  (cytosol)
   Genes: mhw:ACT01_12100

9. Glutamate-Ammonia Ligase, EC 6.3.1.2
   ATP + NH3 + L-Glutamate => ADP + Phosphate + L-Glutamine + H+  (cytosol)
   Genes: aco:Amico_1415

10. GLUN, EC 3.5.1.2, 3.5.1.38, 6.3.5.4
   H2O + L-Glutamine => NH3 + L-Glutamate  (cytosol)
   Genes: haxi:HAALTHF_04080n or tai:Taci_0795

11. Glucosamine--Fructose-6-Phosphate Aminotransferase (Isomerizing), EC 2.6.1.16
   L-Glutamine + D-fructose-6-phosphate <=> L-Glutamate + D-Glucosamine phosphate  (cytosol)
   Genes: tai:Taci_0841

12. 2-Oxosuccinamate amidohydrolase, EC 3.5.1.-, 3.5.1.3
   2-Oxosuccinamate + H2O <=> NH3 + Oxaloacetate  (cytosol)
   Genes: mhw:ACT01_12100

13. ASNN, EC 3.5.1.1, 3.5.1.38
   L-Asparagine + H2O => NH3 + L-Aspartate  (cytosol)
   Genes: tko:TK1656 or aco:Amico_0548 or tai:Taci_1081

14. Aspartate Racemase, EC 5.1.1.13
   L-Aspartate <=> D-Aspartate  (cytosol)
   Genes: aco:Amico_1686

Subsystem: Alanine, aspartate and glutamate metabolism